# Nucleotide metabolism - Clavibacter michiganensis subsp. insidiosus
KEGG pathway cmh01232
Organism: Clavibacter michiganensis subsp. insidiosus (Prokaryotes > Bacteria > Actinomycetota > Clavibacter)
Projected from a reference pathway through KEGG orthologs, so not all of it need apply to this organism.
Class: Pathway map

Deoxyribonucleotide biosynthesis, ADP/GDP/CDP/UDP => dATP/dGTP/dCTP/dUTP (module M00053, complete in this genome)
Step 1: ADP => dADP. dADP + Thioredoxin disulfide + H2O <=> Thioredoxin + ADP (R02017, EC 1.17.4.1). Catalysed by ribonucleoside-diphosphate reductase alpha chain: VO01_11300; ribonucleoside-diphosphate reductase beta chain: VO01_11295.
Step 2: dADP <=> dATP. ATP + dADP <=> ADP + dATP (R01137, EC 2.7.4.6). Catalysed by nucleoside-diphosphate kinase: VO01_06550.
Step 3: New starting compound: GDP => dGDP. dGDP + Thioredoxin disulfide + H2O <=> GDP + Thioredoxin (R02019, EC 1.17.4.1). Catalysed by ribonucleoside-diphosphate reductase alpha chain: VO01_11300; ribonucleoside-diphosphate reductase beta chain: VO01_11295.
Step 4: dGDP <=> dGTP. ATP + dGDP <=> ADP + dGTP (R01857, EC 2.7.4.6). Catalysed by nucleoside-diphosphate kinase: VO01_06550.
Step 5: New starting compound: CDP => dCDP. dCDP + Thioredoxin disulfide + H2O <=> Thioredoxin + CDP (R02024, EC 1.17.4.1). Catalysed by ribonucleoside-diphosphate reductase alpha chain: VO01_11300; ribonucleoside-diphosphate reductase beta chain: VO01_11295.
Step 6: dCDP <=> dCTP. ATP + dCDP <=> ADP + dCTP (R02326, EC 2.7.4.6). Catalysed by nucleoside-diphosphate kinase: VO01_06550.
Step 7: New starting compound: UDP <=> dUDP. dUDP + Thioredoxin disulfide + H2O <=> Thioredoxin + UDP (R02018, EC 1.17.4.1). Catalysed by ribonucleoside-diphosphate reductase alpha chain: VO01_11300; ribonucleoside-diphosphate reductase beta chain: VO01_11295.
Step 8: dUDP <=> dUTP. ATP + dUDP <=> ADP + dUTP (R02331, EC 2.7.4.6). Catalysed by nucleoside-diphosphate kinase: VO01_06550.

Pyrimidine deoxyribonucleotide biosynthesis, UDP => dTTP (module M00938, complete in this genome)
Step 1: UDP <=> dUDP. Reaction R02018 (VO01_11300, VO01_11295), as in step 7 of module M00053.
Step 2: dUDP <=> dUTP. Reaction R02331 (VO01_06550), as in step 8 of module M00053.
Step 3: dUTP => dUMP. dUTP + H2O <=> dUMP + Diphosphate (R02100, EC 3.6.1.23). Catalysed by dUTP diphosphatase: VO01_07425.
Step 4: dUMP => dTMP. 5,10-Methylenetetrahydrofolate + dUMP + NADPH + H+ <=> Tetrahydrofolate + dTMP + NADP+ (R06613, EC 2.1.1.148). Catalysed by thymidylate synthase (FAD): VO01_09420.
Step 5: dTMP => dTDP. ATP + dTMP <=> ADP + dTDP (R02094, EC 2.7.4.9). Catalysed by dTMP kinase: VO01_11630.
Step 6: dTDP <=> dTTP. ATP + dTDP <=> ADP + dTTP (R02093, EC 2.7.4.6). Catalysed by nucleoside-diphosphate kinase: VO01_06550.

Guanine ribonucleotide biosynthesis, IMP => GDP,GTP (module M00050, complete in this genome)
Step 1: IMP => Xanthosine 5'-phosphate. IMP + NAD+ + H2O <=> Xanthosine 5'-phosphate + NADH + H+ (R01130, EC 1.1.1.205). Catalysed by IMP dehydrogenase: VO01_13165, VO01_13175.
Step 2: Xanthosine 5'-phosphate => GMP. ATP + Xanthosine 5'-phosphate + Ammonia <=> AMP + Diphosphate + GMP (R01230, EC 6.3.5.2). Catalysed by GMP synthase (glutamine-hydrolysing): guaA (VO01_13140). Alternatively: ATP + Xanthosine 5'-phosphate + L-Glutamine + H2O <=> AMP + Diphosphate + GMP + L-Glutamate (R01231, EC 6.3.5.2). Catalysed by GMP synthase (glutamine-hydrolysing): guaA.
Step 3: GMP <=> GDP. ATP + GMP <=> ADP + GDP (R00332, EC 2.7.4.8). Catalysed by guanylate kinase: VO01_08140.
Step 4: GDP <=> GTP. ATP + GDP <=> ADP + GTP (R00330, EC 2.7.4.6). Catalysed by nucleoside-diphosphate kinase: VO01_06550.

Pyrimidine ribonucleotide biosynthesis, UMP => UDP/UTP,CDP/CTP (module M00052, complete in this genome)
Step 1: UMP <=> UDP. ATP + UMP <=> ADP + UDP (R00158, EC 2.7.4.22). Catalysed by uridylate kinase: pyrH (VO01_06025).
Step 2: UDP <=> UTP. ATP + UDP <=> ADP + UTP (R00156, EC 2.7.4.6). Catalysed by nucleoside-diphosphate kinase: VO01_06550.
Step 3: UTP => CTP. ATP + UTP + Ammonia <=> ADP + Orthophosphate + CTP (R00571, EC 6.3.4.2). Catalysed by CTP synthase: VO01_09150. Alternatively: ATP + UTP + L-Glutamine + H2O <=> ADP + Orthophosphate + CTP + L-Glutamate (R00573, EC 6.3.4.2). Catalysed by CTP synthase: VO01_09150.
Step 4: CTP <=> CDP. ATP + CDP <=> ADP + CTP (R00570, EC 2.7.4.6). Catalysed by nucleoside-diphosphate kinase: VO01_06550.

Adenine ribonucleotide biosynthesis, IMP => ADP,ATP (module M00049, complete in this genome)
Step 1: IMP => N6-(1,2-Dicarboxyethyl)-AMP. GTP + IMP + L-Aspartate <=> GDP + Orthophosphate + N6-(1,2-Dicarboxyethyl)-AMP (R01135, EC 6.3.4.4). Catalysed by adenylosuccinate synthase: VO01_03160.
Step 2: N6-(1,2-Dicarboxyethyl)-AMP => AMP. N6-(1,2-Dicarboxyethyl)-AMP <=> Fumarate + AMP (R01083, EC 4.3.2.2). Catalysed by adenylosuccinate lyase: VO01_15200.
Step 3: AMP <=> ADP. ATP + AMP <=> 2 ADP (R00127, EC 2.7.4.3). Catalysed by adenylate kinase: VO01_13370.
Step 4: ADP <=> ATP. ATP + NDP <=> ADP + Nucleoside triphosphate (R00331, EC 2.7.4.6). Catalysed by nucleoside-diphosphate kinase: VO01_06550.

Adenine ribonucleotide degradation, AMP => Urate (module M00958, partly present)
Step 1: AMP => IMP. Reaction R00181. No gene is listed for this step.
Step 2: IMP => Inosine. IMP + H2O <=> Inosine + Orthophosphate (R01126, EC 3.1.3.5). Catalysed by 5'-nucleotidase: VO01_04545; 5'-nucleotidase: VO01_02195.
Step 3: From the substrate of step 1: AMP => Adenosine. AMP + H2O <=> Adenosine + Orthophosphate (R00183, EC 3.1.3.5). Catalysed by 5'-nucleotidase: VO01_04545; 5'-nucleotidase: VO01_02195.
Step 4: Adenosine => Inosine. Adenosine + H2O <=> Inosine + Ammonia (R01560, EC 3.5.4.4). Catalysed by adenosine deaminase: VO01_03770.
Step 5: Inosine <=> Hypoxanthine. Inosine + Orthophosphate <=> Hypoxanthine + alpha-D-Ribose 1-phosphate (R01863, EC 2.4.2.1). Catalysed by purine-nucleoside phosphorylase: VO01_03800.
Step 6: Hypoxanthine => Xanthine. Reaction R01768 or R01769. No gene is listed for this step.
Step 7: Xanthine => Urate. Reaction R02103 or R02107. No gene is listed for this step.

Guanine ribonucleotide degradation, GMP => Urate (module M00959, partly present)
Step 1: GMP => Guanosine. GMP + H2O <=> Guanosine + Orthophosphate (R01227, EC 3.1.3.5). Catalysed by 5'-nucleotidase: VO01_04545; 5'-nucleotidase: VO01_02195.
Step 2: Guanosine <=> Guanine. Guanosine + Orthophosphate <=> Guanine + alpha-D-Ribose 1-phosphate (R02147, EC 2.4.2.1). Catalysed by purine-nucleoside phosphorylase: VO01_03800.
Step 3: Guanine => Xanthine. Guanine + H2O <=> Xanthine + Ammonia (R01676, EC 3.5.4.3). Catalysed by guanine deaminase: VO01_08880.
Step 4: Xanthine => Urate. Reaction R02103 or R02107. No gene is listed for this step.

Further reactions
Adenine <=> AMP. AMP + Diphosphate <=> Adenine + 5-Phospho-alpha-D-ribose 1-diphosphate (R00190, EC 2.4.2.7). Catalysed by adenine phosphoribosyltransferase: VO01_09520.
Hypoxanthine => IMP. IMP + Diphosphate <=> Hypoxanthine + 5-Phospho-alpha-D-ribose 1-diphosphate (R01132, EC 2.4.2.8). Catalysed by hypoxanthine phosphoribosyltransferase: VO01_12100.
GMP => IMP. IMP + Ammonia + NADP+ <=> GMP + NADPH + H+ (R01134, EC 1.7.1.7). Catalysed by GMP reductase: VO01_05570.
dGTP => Deoxyguanosine. dGTP + H2O <=> Deoxyguanosine + Triphosphate (R01856, EC 3.1.5.1). Catalysed by dGTPase: VO01_07055.
dGMP => Deoxyguanosine. dGMP + H2O <=> Deoxyguanosine + Orthophosphate (R01968, EC 3.1.3.5). Catalysed by 5'-nucleotidase: VO01_04545; 5'-nucleotidase: VO01_02195.
Deoxyguanosine <=> Guanine. Deoxyguanosine + Orthophosphate <=> Guanine + 2-Deoxy-D-ribose 1-phosphate (R01969, EC 2.4.2.1). Catalysed by purine-nucleoside phosphorylase: VO01_03800.
Guanine => GMP. GMP + Diphosphate <=> Guanine + 5-Phospho-alpha-D-ribose 1-diphosphate (R01229, EC 2.4.2.8). Catalysed by hypoxanthine phosphoribosyltransferase: VO01_12100.
dGMP <=> dGDP. ATP + dGMP <=> ADP + dGDP (R02090, EC 2.7.4.8). Catalysed by guanylate kinase: VO01_08140.
Uracil => UMP. UMP + Diphosphate <=> Uracil + 5-Phospho-alpha-D-ribose 1-diphosphate (R00966, EC 2.4.2.9). Catalysed by uracil phosphoribosyltransferase: VO01_02480, VO01_05780; pyrimidine operon attenuation protein / uracil phosphoribosyltransferase: VO01_08175.
UMP => Uridine. UMP + H2O <=> Uridine + Orthophosphate (R00963, EC 3.1.3.5). Catalysed by 5'-nucleotidase: VO01_04545; 5'-nucleotidase: VO01_02195.
Uridine => Uracil. Uridine + H2O <=> Uracil + D-Ribose (R01080, EC 3.2.2.3). Catalysed by inosine/uridine nucleosidase: rihB (VO01_03765).
CMP => Cytidine. CMP + H2O <=> Cytidine + Orthophosphate (R00511, EC 3.1.3.5). Catalysed by 5'-nucleotidase: VO01_04545; 5'-nucleotidase: VO01_02195.
CMP <=> CDP. ATP + CMP <=> ADP + CDP (R00512, EC 2.7.4.25). Catalysed by CMP/dCMP kinase: VO01_09110.
Cytidine => Uridine. Cytidine + H2O <=> Uridine + Ammonia (R01878, EC 3.5.4.5). Catalysed by cytidine deaminase: VO01_03755.
dUMP => dUDP. ATP + dUMP <=> ADP + dUDP (R02098, EC 2.7.4.9). Catalysed by dTMP kinase: VO01_11630.
dUMP => Deoxyuridine. dUMP + H2O <=> Deoxyuridine + Orthophosphate (R02102, EC 3.1.3.5). Catalysed by 5'-nucleotidase: VO01_04545; 5'-nucleotidase: VO01_02195.
Deoxyuridine => dUMP. ATP + Deoxyuridine <=> ADP + dUMP (R02099, EC 2.7.1.21). Catalysed by thymidine kinase: VO01_11745.
dCMP => Deoxycytidine. dCMP + H2O <=> Deoxycytidine + Orthophosphate (R01664, EC 3.1.3.5). Catalysed by 5'-nucleotidase: VO01_04545; 5'-nucleotidase: VO01_02195.
dCMP <=> dCDP. ATP + dCMP <=> ADP + dCDP (R01665, EC 2.7.4.25). Catalysed by CMP/dCMP kinase: VO01_09110.
Deoxycytidine => Deoxyuridine. Deoxycytidine + H2O <=> Deoxyuridine + Ammonia (R02485, EC 3.5.4.5). Catalysed by cytidine deaminase: VO01_03755.
dCTP => dUTP. dCTP + H2O <=> dUTP + Ammonia (R02325, EC 3.5.4.13). Catalysed by dCTP deaminase: VO01_14920.
dTMP => Thymidine. dTMP + H2O <=> Thymidine + Orthophosphate (R01569, EC 3.1.3.5). Catalysed by 5'-nucleotidase: VO01_04545; 5'-nucleotidase: VO01_02195.
Thymidine => dTMP. ATP + Thymidine <=> ADP + dTMP (R01567, EC 2.7.1.21). Catalysed by thymidine kinase: VO01_11745.
Thymidine <=> Thymine. Thymidine + Orthophosphate <=> Thymine + 2-Deoxy-D-ribose 1-phosphate (R01570, EC 2.4.2.4). Catalysed by thymidine phosphorylase: VO01_03760.
dTTP => dTMP. dTTP + H2O <=> dTMP + Diphosphate (R11323, EC 3.6.1.-). Catalysed by nucleoside triphosphate pyrophosphatase: VO01_03830.
Inosine => Hypoxanthine. Inosine + H2O <=> Hypoxanthine + D-Ribose (R01770, EC 3.2.2.2). Catalysed by inosine/uridine nucleosidase: rihB.
Adenosine <=> Adenine. Adenosine + Orthophosphate <=> Adenine + alpha-D-Ribose 1-phosphate (R01561, EC 2.4.2.1). Catalysed by purine-nucleoside phosphorylase: VO01_03800.
Xanthine => Xanthosine 5'-phosphate. Xanthosine 5'-phosphate + Diphosphate <=> Xanthine + 5-Phospho-alpha-D-ribose 1-diphosphate (R02142, EC 2.4.2.8). Catalysed by hypoxanthine phosphoribosyltransferase: VO01_12100.
Xanthosine 5'-phosphate => Xanthosine. Xanthosine 5'-phosphate + H2O <=> Xanthosine + Orthophosphate (R02719, EC 3.1.3.5). Catalysed by 5'-nucleotidase: VO01_04545; 5'-nucleotidase: VO01_02195.
Xanthosine <=> Xanthine. Xanthosine + Orthophosphate <=> Xanthine + alpha-D-Ribose 1-phosphate (R02297, EC 2.4.2.1). Catalysed by purine-nucleoside phosphorylase: VO01_03800.
UTP => UMP. UTP + H2O <=> UMP + Diphosphate (R00662, EC 3.6.1.-). Catalysed by nucleoside triphosphate pyrophosphatase: VO01_03830.
CTP => CMP. CTP + H2O <=> CMP + Diphosphate (R00515, EC 3.6.1.-). Catalysed by nucleoside triphosphate pyrophosphatase: VO01_03830.
XTP => Xanthosine 5'-phosphate. XTP + H2O <=> Xanthosine 5'-phosphate + Diphosphate (R02720, EC 3.6.1.66). Catalysed by XTP/dITP diphosphohydrolase: VO01_05420.
dIDP <=> dITP. ATP + dIDP <=> ADP + dITP (R03530, EC 2.7.4.6). Catalysed by nucleoside-diphosphate kinase: VO01_06550.
dITP => 2'-Deoxyinosine 5'-phosphate. dITP + H2O <=> 2'-Deoxyinosine 5'-phosphate + Diphosphate (R03531, EC 3.6.1.66). Catalysed by XTP/dITP diphosphohydrolase: VO01_05420.
2'-Deoxyinosine 5'-phosphate => Deoxyinosine. 2'-Deoxyinosine 5'-phosphate + H2O <=> Deoxyinosine + Orthophosphate (R12958, EC 3.1.3.5). Catalysed by 5'-nucleotidase: VO01_04545; 5'-nucleotidase: VO01_02195.
Deoxyinosine <=> Hypoxanthine. Deoxyinosine + Orthophosphate <=> Hypoxanthine + 2-Deoxy-D-ribose 1-phosphate (R02748, EC 2.4.2.1). Catalysed by purine-nucleoside phosphorylase: VO01_03800.
IDP <=> ITP. ATP + IDP <=> ADP + ITP (R00722, EC 2.7.4.6). Catalysed by nucleoside-diphosphate kinase: VO01_06550.
dAMP <=> dADP. ATP + dAMP <=> ADP + dADP (R01547, EC 2.7.4.3). Catalysed by adenylate kinase: VO01_13370.
dAMP => Deoxyadenosine. dAMP + H2O <=> Deoxyadenosine + Orthophosphate (R02088, EC 3.1.3.5). Catalysed by 5'-nucleotidase: VO01_04545; 5'-nucleotidase: VO01_02195.
Deoxyadenosine => Deoxyinosine. Deoxyadenosine + H2O <=> Deoxyinosine + Ammonia (R02556, EC 3.5.4.4). Catalysed by adenosine deaminase: VO01_03770.
Deoxyadenosine <=> Adenine. Deoxyadenosine + Orthophosphate <=> Adenine + 2-Deoxy-D-ribose 1-phosphate (R02557, EC 2.4.2.1). Catalysed by purine-nucleoside phosphorylase: VO01_03800.

Modules complete in this genome
Adenine ribonucleotide biosynthesis, IMP => ADP,ATP (M00049)
Guanine ribonucleotide biosynthesis, IMP => GDP,GTP (M00050)
Pyrimidine ribonucleotide biosynthesis, UMP => UDP/UTP,CDP/CTP (M00052)
Deoxyribonucleotide biosynthesis, ADP/GDP/CDP/UDP => dATP/dGTP/dCTP/dUTP (M00053)
Pyrimidine deoxyribonucleotide biosynthesis, UDP => dTTP (M00938)
